target_model_Cluster23_nrps_ladderane (kaist-sbml/gem): Transport, Membrane (part 2 of 2)
Organism: an organism or community that the file does not name
161 reactions and 328 genes.

- Indole [extracellular] + H+ [extracellular] <=> H+ [cytoplasm] + Indole [cytoplasm]. Indole transport via proton symport, reversible, no gene assigned.
- H+ [extracellular] + Inosine [extracellular] <=> Inosine [cytoplasm] + H+ [cytoplasm]. inosine transport in via proton symport, reversible, no gene assigned.
- L-alanine-D-glutamate [extracellular] + H+ [extracellular] => H+ [cytoplasm] + L-alanine-D-glutamate [cytoplasm]. L-alanyl-D-glutamate transport in via proton symport, encoded by SVEN_RS13835 or SVEN_RS21250.
- H2O [cytoplasm] + Lactose [extracellular] + ATP [cytoplasm] => H+ [cytoplasm] + Phosphate [cytoplasm] + Lactose [cytoplasm] + ADP [cytoplasm]. Lactose transport via ABC system, encoded by SVEN_RS32915 and SVEN_RS22075 and SVEN_RS12035 and SVEN_RS32710 and SVEN_RS12730 and SVEN_RS34790 and SVEN_RS32925 and SVEN_RS22065 and SVEN_RS28865 and SVEN_RS32655 and SVEN_RS32920 and SVEN_RS34795 and SVEN_RS12725 and SVEN_RS32660 and SVEN_RS22070.
- H2O [cytoplasm] + ATP [cytoplasm] + L-Leucine [extracellular] => H+ [cytoplasm] + Phosphate [cytoplasm] + L-Leucine [cytoplasm] + ADP [cytoplasm]. L-leucine transport via ABC system, encoded by (SVEN_RS31215 and SVEN_RS31210 and SVEN_RS31205 and SVEN_RS31200 and SVEN_RS08045 and SVEN_RS02810 and SVEN_RS22610 and SVEN_RS31195 and SVEN_RS02815 and SVEN_RS08050) or (SVEN_RS08030 and SVEN_RS08035 and SVEN_RS08040 and SVEN_RS33310 and SVEN_RS35080 and SVEN_RS31200 and SVEN_RS08045 and SVEN_RS06770 and SVEN_RS30500 and SVEN_RS28880 and SVEN_RS26970 and SVEN_RS02810 and SVEN_RS08050 and SVEN_RS24550 and SVEN_RS33275 and SVEN_RS34420 and SVEN_RS31200 and SVEN_RS08045 and SVEN_RS06775 and SVEN_RS31195 and SVEN_RS02815 and SVEN_RS08050) or (SVEN_RS35080 and SVEN_RS12920 and SVEN_RS31200 and SVEN_RS08045 and SVEN_RS26970 and SVEN_RS02810 and SVEN_RS06685 and SVEN_RS06775 and SVEN_RS31195 and SVEN_RS02810 and SVEN_RS02815 and SVEN_RS08050 and SCO7183 and SCO7184 and SCO7185).
- Lipoate [extracellular] + H+ [extracellular] => H+ [cytoplasm] + Lipoate [cytoplasm]. Lipoate transport via proton symport, no gene assigned.
- L-Lactate [extracellular] + H+ [extracellular] <=> H+ [cytoplasm] + L-Lactate [cytoplasm]. L-lactate reversible transport via proton symport, encoded by SCO3029.
- L-Lyxose [extracellular] + H+ [extracellular] => L-Lyxose [cytoplasm] + H+ [cytoplasm]. L-Lyxose transport via proton symport, no gene assigned.
- H2O [cytoplasm] + Maltose [extracellular] + ATP [cytoplasm] => H+ [cytoplasm] + Phosphate [cytoplasm] + ADP [cytoplasm] + Maltose [cytoplasm]. maltose transport via ABC system (EC 3.6.3.19), encoded by SVEN_RS12035 and SVEN_RS03010 and SVEN_RS33370 and SVEN_RS09295 and SVEN_RS28865 and SVEN_RS32810 and SVEN_RS24320 and SVEN_RS32815 and SVEN_RS24315 and SVEN_RS03005 and SVEN_RS09300 and SVEN_RS29305 and SVEN_RS09305 and SVEN_RS12920 and SVEN_RS33450 and SVEN_RS16065 and SVEN_RS30010 and SVEN_RS35325 and SVEN_RS19725 and SVEN_RS33490 and SVEN_RS26465 and SVEN_RS14295 and SVEN_RS33025 and SVEN_RS29340 and SVEN_RS13445 and SVEN_RS03765 and SVEN_RS24550 and SVEN_RS23675 and SVEN_RS25565 and SVEN_RS00575 and SVEN_RS26365 and SVEN_RS34730 and SVEN_RS23645 and SVEN_RS05950.
- Maltohexaose [extracellular] + H2O [cytoplasm] + ATP [cytoplasm] => H+ [cytoplasm] + Phosphate [cytoplasm] + Maltohexaose [cytoplasm] + ADP [cytoplasm]. maltohexaose transport via ABC system, encoded by SVEN_RS12035 and SVEN_RS03010 and SVEN_RS33370 and SVEN_RS09295 and SVEN_RS28865 and SVEN_RS32810 and SVEN_RS24320 and SVEN_RS32815 and SVEN_RS24315 and SVEN_RS03005 and SVEN_RS09300 and SVEN_RS29305 and SVEN_RS09305 and SVEN_RS12920 and SVEN_RS33450 and SVEN_RS16065 and SVEN_RS30010 and SVEN_RS35325 and SVEN_RS19725 and SVEN_RS33490 and SVEN_RS26465 and SVEN_RS14295 and SVEN_RS33025 and SVEN_RS29340 and SVEN_RS13445 and SVEN_RS03765 and SVEN_RS24550 and SVEN_RS23675 and SVEN_RS25565 and SVEN_RS00575 and SVEN_RS26365 and SVEN_RS34730 and SVEN_RS23645 and SVEN_RS05950.
- ATP [cytoplasm] + H2O [cytoplasm] + Maltopentaose [extracellular] => H+ [cytoplasm] + Phosphate [cytoplasm] + ADP [cytoplasm] + Maltopentaose [cytoplasm]. maltopentaose transport via ABC system, encoded by SVEN_RS12035 and SVEN_RS03010 and SVEN_RS33370 and SVEN_RS09295 and SVEN_RS28865 and SVEN_RS32810 and SVEN_RS24320 and SVEN_RS32815 and SVEN_RS24315 and SVEN_RS03005 and SVEN_RS09300 and SVEN_RS29305 and SVEN_RS09305 and SVEN_RS12920 and SVEN_RS33450 and SVEN_RS16065 and SVEN_RS30010 and SVEN_RS35325 and SVEN_RS19725 and SVEN_RS33490 and SVEN_RS26465 and SVEN_RS14295 and SVEN_RS33025 and SVEN_RS29340 and SVEN_RS13445 and SVEN_RS03765 and SVEN_RS24550 and SVEN_RS23675 and SVEN_RS25565 and SVEN_RS00575 and SVEN_RS26365 and SVEN_RS34730 and SVEN_RS23645 and SVEN_RS05950.
- Maltotriose [extracellular] + H2O [cytoplasm] + ATP [cytoplasm] => H+ [cytoplasm] + Maltotriose [cytoplasm] + ADP [cytoplasm] + Phosphate [cytoplasm]. Maltotriose transport via ABC system (EC 3.6.3), encoded by SVEN_RS12035 and SVEN_RS03010 and SVEN_RS33370 and SVEN_RS09295 and SVEN_RS28865 and SVEN_RS32810 and SVEN_RS24320 and SVEN_RS32815 and SVEN_RS24315 and SVEN_RS03005 and SVEN_RS09300 and SVEN_RS29305 and SVEN_RS09305 and SVEN_RS12920 and SVEN_RS33450 and SVEN_RS16065 and SVEN_RS30010 and SVEN_RS35325 and SVEN_RS19725 and SVEN_RS33490 and SVEN_RS26465 and SVEN_RS14295 and SVEN_RS33025 and SVEN_RS29340 and SVEN_RS13445 and SVEN_RS03765 and SVEN_RS24550 and SVEN_RS23675 and SVEN_RS25565 and SVEN_RS00575 and SVEN_RS26365 and SVEN_RS34730 and SVEN_RS23645 and SVEN_RS05950.
- H2O [cytoplasm] + ATP [cytoplasm] + Maltotetraose [extracellular] => H+ [cytoplasm] + Phosphate [cytoplasm] + Maltotetraose [cytoplasm] + ADP [cytoplasm]. maltotetraose transport via ABC system (EC 3.6.3), encoded by SVEN_RS12035 and SVEN_RS03010 and SVEN_RS33370 and SVEN_RS09295 and SVEN_RS28865 and SVEN_RS32810 and SVEN_RS24320 and SVEN_RS32815 and SVEN_RS24315 and SVEN_RS03005 and SVEN_RS09300 and SVEN_RS29305 and SVEN_RS09305 and SVEN_RS12920 and SVEN_RS33450 and SVEN_RS16065 and SVEN_RS30010 and SVEN_RS35325 and SVEN_RS19725 and SVEN_RS33490 and SVEN_RS26465 and SVEN_RS14295 and SVEN_RS33025 and SVEN_RS29340 and SVEN_RS13445 and SVEN_RS03765 and SVEN_RS24550 and SVEN_RS23675 and SVEN_RS25565 and SVEN_RS00575 and SVEN_RS26365 and SVEN_RS34730 and SVEN_RS23645 and SVEN_RS05950.
- D-Mannose [extracellular] + H+ [extracellular] => D-Mannose [cytoplasm] + H+ [cytoplasm]. D-mannose transport in via proton symport, no gene assigned.
- Melibiose [extracellular] + H+ [extracellular] => Melibiose [cytoplasm] + H+ [cytoplasm]. melibiose transport in via symport, no gene assigned.
- Melibiitol [extracellular] + H+ [extracellular] => H+ [cytoplasm] + Melibiitol [cytoplasm]. melibiitol transport in via symport, no gene assigned.
- Methanol [extracellular] <=> Methanol [cytoplasm]. Methanol reversible transport via diffusion, spontaneous (no gene).
- H2O [cytoplasm] + ATP [cytoplasm] + L-Methionine [extracellular] => H+ [cytoplasm] + Phosphate [cytoplasm] + L-Methionine [cytoplasm] + ADP [cytoplasm]. L-methionine transport via ABC system, encoded by SVEN_RS05650 and SVEN_RS05655 and SVEN_RS28600 and SVEN_RS06685 and SVEN_RS14485 and SVEN_RS26650 and SVEN_RS12920 and SVEN_RS31085 and SVEN_RS16065 and SVEN_RS35440 and SVEN_RS35325 and SVEN_RS30300 and SVEN_RS23940 and SVEN_RS33490 and SVEN_RS26465 and SVEN_RS03340 and SVEN_RS12110 and SVEN_RS36505 and SVEN_RS14295 and SVEN_RS35155 and SVEN_RS33025 and SVEN_RS16250 and SVEN_RS09540 and SVEN_RS30500 and SVEN_RS13445 and SVEN_RS26970 and SVEN_RS05660 and SVEN_RS30895 and SVEN_RS27515 and SVEN_RS24550 and SVEN_RS23675 and SVEN_RS02985 and SVEN_RS25565 and SVEN_RS35160 and SVEN_RS03920 and SVEN_RS00575 and SVEN_RS26365 and SVEN_RS02225 and SVEN_RS34730 and SVEN_RS17770 and SVEN_RS16355 and SVEN_RS23645 and SVEN_RS05950 and SVEN_RS23350 and SVEN_RS23670 and SVEN_RS24980 and SVEN_RS34420.
- H2O [cytoplasm] + D-Mannitol [extracellular] + ATP [cytoplasm] => H+ [cytoplasm] + D-Mannitol [cytoplasm] + ADP [cytoplasm] + Phosphate [cytoplasm]. mannitol transport via ABC system, encoded by SCO1898 and SVEN_RS33365 and SVEN_RS24320 and SVEN_RS12920 and SVEN_RS33450 and SVEN_RS16065 and SVEN_RS30010 and SVEN_RS35325 and SVEN_RS19725 and SVEN_RS33490 and SVEN_RS26465 and SVEN_RS14295 and SVEN_RS33025 and SVEN_RS29340 and SVEN_RS13445 and SVEN_RS03765 and SVEN_RS24550 and SVEN_RS23675 and SVEN_RS25565 and SVEN_RS00575 and SVEN_RS26365 and SVEN_RS34730 and SVEN_RS23645 and SVEN_RS05950.
- Mn2+ [extracellular] + H+ [extracellular] => H+ [cytoplasm] + Mn2+ [cytoplasm]. manganese (Mn+2) transport in via proton symport, encoded by SCO4993.
- Nitrous oxide [extracellular] <=> Nitrous oxide [cytoplasm]. nitrious oxide transport via diffusion, spontaneous (no gene).
- NMN [extracellular] => NMN [cytoplasm]. NMN permease, encoded by SVEN_RS05050.
- Ornithine [extracellular] + ATP [cytoplasm] + H2O [cytoplasm] => H+ [cytoplasm] + Phosphate [cytoplasm] + Ornithine [cytoplasm] + ADP [cytoplasm]. ornithine transport via ABC system (EC 3.6.3.21), encoded by SCO2828 and SCO2829 and SCO2830 and SVEN_RS06685 and SVEN_RS14485 and SVEN_RS12920 and SVEN_RS31085 and SVEN_RS16065 and SVEN_RS35440 and SVEN_RS35325 and SVEN_RS30300 and SVEN_RS23940 and SVEN_RS25495 and SVEN_RS33490 and SVEN_RS26465 and SVEN_RS25560 and SVEN_RS36505 and SVEN_RS14295 and SVEN_RS35155 and SVEN_RS33025 and SVEN_RS16250 and SVEN_RS30500 and SVEN_RS13445 and SVEN_RS26970 and SVEN_RS05660 and SVEN_RS30895 and SVEN_RS27515 and SVEN_RS24550 and SVEN_RS23675 and SVEN_RS25565 and SVEN_RS35160 and SVEN_RS03920 and SVEN_RS00575 and SVEN_RS26365 and SVEN_RS34730 and SVEN_RS16355 and SVEN_RS23645 and SVEN_RS23640 and SVEN_RS05950 and SVEN_RS23350 and SVEN_RS23670 and SVEN_RS34420.
- Orotate [extracellular] + 2 H+ [extracellular] => Orotate [cytoplasm] + 2 H+ [cytoplasm]. Orotate transport via proton symport (2 H), encoded by SVEN_RS15405 or SVEN_RS25235.
- Phenylacetaldehyde [extracellular] + H+ [extracellular] <=> Phenylacetaldehyde [cytoplasm] + H+ [cytoplasm]. phenylacetaldehyde reversible transport via proton symport, no gene assigned.
- L-Phenylalanine [extracellular] + H+ [extracellular] <=> H+ [cytoplasm] + L-Phenylalanine [cytoplasm]. L-phenylalanine reversible transport via proton symport, encoded by SVEN_RS11885 or SVEN_RS13160 or SVEN_RS11890 or SVEN_RS11875 or SVEN_RS06240.
- Sodium [extracellular] + (R)-Pantothenate [extracellular] => (R)-Pantothenate [cytoplasm] + Sodium [cytoplasm]. Pantothenate sodium symporter, encoded by SVEN_RS12990 or SVEN_RS24215.
- Sodium [extracellular] + Propionate (n-C3:0) [extracellular] => Sodium [cytoplasm] + Propionate (n-C3:0) [cytoplasm]. Na+/Propionate symporter, encoded by SVEN_RS12990 or SVEN_RS24215.
- L-Proline [extracellular] + ATP [cytoplasm] + H2O [cytoplasm] => H+ [cytoplasm] + L-Proline [cytoplasm] + ADP [cytoplasm] + Phosphate [cytoplasm]. L-proline transport via ABC system, encoded by (SVEN_RS06685 and SVEN_RS26650 and SVEN_RS12920 and SVEN_RS31085 and SVEN_RS16065 and SVEN_RS35325 and SVEN_RS23940 and SVEN_RS19725 and SVEN_RS33490 and SVEN_RS26465 and SVEN_RS36505 and SVEN_RS14295 and SVEN_RS35155 and SVEN_RS33025 and SVEN_RS29340 and SVEN_RS16250 and SVEN_RS30500 and SVEN_RS13445 and SVEN_RS26970 and SVEN_RS05660 and SVEN_RS30895 and SVEN_RS27515 and SVEN_RS24550 and SVEN_RS23675 and SVEN_RS02985 and SVEN_RS25565 and SVEN_RS00575 and SVEN_RS26365 and SVEN_RS34730 and SVEN_RS18875 and SVEN_RS16355 and SVEN_RS23645 and SVEN_RS23640 and SVEN_RS05950 and SVEN_RS23350 and SVEN_RS23670 and SVEN_RS24980 and SVEN_RS34420 and SVEN_RS05945 and SVEN_RS00570 and SVEN_RS00565) or (SVEN_RS05945 and SVEN_RS00570 and SVEN_RS06685 and SVEN_RS26650 and SVEN_RS12920 and SVEN_RS16065 and SVEN_RS35325 and SVEN_RS23940 and SVEN_RS19725 and SVEN_RS33490 and SVEN_RS26465 and SVEN_RS36505 and SVEN_RS33025 and SVEN_RS29340 and SVEN_RS16250 and SVEN_RS30500 and SVEN_RS13445 and SVEN_RS26970 and SVEN_RS05660 and SVEN_RS24550 and SVEN_RS23675 and SVEN_RS25565 and SVEN_RS03920 and SVEN_RS00575 and SVEN_RS26365 and SVEN_RS02225 and SVEN_RS34730 and SVEN_RS23645 and SVEN_RS23640 and SVEN_RS05950 and SVEN_RS23350 and SVEN_RS23670 and SVEN_RS34420).
- L-Proline [extracellular] + H+ [extracellular] <=> H+ [cytoplasm] + L-Proline [cytoplasm]. L-proline reversible transport via proton symport, encoded by SVEN_RS00185 or SVEN_RS02515 or SVEN_RS25840 or SVEN_RS07815 or SVEN_RS13060 or SVEN_RS03240 or SVEN_RS00185 or SVEN_RS02515 or SVEN_RS25840 or SVEN_RS07815 or SVEN_RS13060 or SVEN_RS03240.
- L-Proline [extracellular] + Sodium [extracellular] => L-Proline [cytoplasm] + Sodium [cytoplasm]. Na+/Proline-L symporter, encoded by SVEN_RS12990 or SVEN_RS24215.
- Putrescine [extracellular] + H2O [cytoplasm] + ATP [cytoplasm] => H+ [cytoplasm] + Phosphate [cytoplasm] + ADP [cytoplasm] + Putrescine [cytoplasm]. putrescine transport via ABC system (EC 3.6.3.31), encoded by SVEN_RS26460 and SVEN_RS26400 and SVEN_RS26460 and SVEN_RS26400 and SVEN_RS06685 and SVEN_RS26650 and SVEN_RS12920 and SVEN_RS31085 and SVEN_RS33450 and SVEN_RS16065 and SVEN_RS35440 and SVEN_RS30010 and SVEN_RS35325 and SVEN_RS23940 and SVEN_RS25495 and SVEN_RS19725 and SVEN_RS33490 and SVEN_RS26465 and SVEN_RS12110 and SVEN_RS36505 and SVEN_RS14295 and SVEN_RS33025 and SVEN_RS29340 and SVEN_RS16250 and SVEN_RS30500 and SVEN_RS13445 and SVEN_RS26970 and SVEN_RS05660 and SVEN_RS30895 and SVEN_RS03765 and SVEN_RS24550 and SVEN_RS23675 and SVEN_RS25565 and SVEN_RS00575 and SVEN_RS26365 and SVEN_RS34730 and SVEN_RS16355 and SVEN_RS23645 and SVEN_RS05950 and SVEN_RS34420 and SVEN_RS26470 and SVEN_RS26475.
- Putrescine [extracellular] + H+ [extracellular] => H+ [cytoplasm] + Putrescine [cytoplasm]. putrescine transport in via proton symport, encoded by SVEN_RS23440.
- H+ [extracellular] + Raffinose [extracellular] => Raffinose [cytoplasm] + H+ [cytoplasm]. raffinose transport in via symport, no gene assigned.
- ATP [cytoplasm] + H2O [cytoplasm] + D-Ribose [extracellular] => H+ [cytoplasm] + Phosphate [cytoplasm] + ADP [cytoplasm] + D-Ribose [cytoplasm]. D-ribose transport via ABC system (EC 3.6.3.17), encoded by (SVEN_RS33310 and SVEN_RS35080 and SVEN_RS31550 and SVEN_RS28880 and SVEN_RS26970 and SVEN_RS33275 and SVEN_RS30380 and SVEN_RS22610 and SVEN_RS33270 and SVEN_RS31555 and SVEN_RS33285 and SCO2749) or (SVEN_RS30370 and SVEN_RS30375 and SVEN_RS33310 and SVEN_RS35080 and SVEN_RS31550 and SVEN_RS28880 and SVEN_RS33275 and SVEN_RS30380 and SVEN_RS22610).
- L-Rhamnose [extracellular] + ATP [cytoplasm] + H2O [cytoplasm] => H+ [cytoplasm] + Phosphate [cytoplasm] + L-Rhamnose [cytoplasm] + ADP [cytoplasm]. L-rhamnose transport via ABC system, encoded by SCO0808 and SCO0809 and SCO0810 and SVEN_RS33310 and SVEN_RS35080 and SVEN_RS31550 and SVEN_RS28880 and SVEN_RS33275 and SVEN_RS30380 and SVEN_RS22610.
- Salicin [extracellular] + Phosphoenolpyruvate [cytoplasm] => Pyruvate [cytoplasm] + Salicin 6-phosphate [cytoplasm]. salicin transport via PEP:Pyr PTS, no gene assigned.
- D-Sorbitol [extracellular] + ATP [cytoplasm] + H2O [cytoplasm] => H+ [cytoplasm] + Phosphate [cytoplasm] + D-Sorbitol [cytoplasm] + ADP [cytoplasm]. D-sorbitol transport via ABC system, encoded by SCO1898 and SVEN_RS33365 and SVEN_RS24320 and SVEN_RS12920 and SVEN_RS33450 and SVEN_RS16065 and SVEN_RS30010 and SVEN_RS35325 and SVEN_RS19725 and SVEN_RS33490 and SVEN_RS26465 and SVEN_RS14295 and SVEN_RS33025 and SVEN_RS29340 and SVEN_RS13445 and SVEN_RS03765 and SVEN_RS24550 and SVEN_RS23675 and SVEN_RS25565 and SVEN_RS00575 and SVEN_RS26365 and SVEN_RS34730 and SVEN_RS23645 and SVEN_RS05950.
- L-Serine [extracellular] + H+ [extracellular] <=> L-Serine [cytoplasm] + H+ [cytoplasm]. L-serine reversible transport via proton symport, no gene assigned.
- Shikimate [extracellular] + H+ [extracellular] => H+ [cytoplasm] + Shikimate [cytoplasm]. shikimate transport in via proton symport, encoded by SVEN_RS00185 or SVEN_RS02515 or SVEN_RS25840 or SVEN_RS07815 or SVEN_RS13060 or SVEN_RS03240.
- 3 H+ [extracellular] + D-tartrate [extracellular] => D-tartrate [cytoplasm] + 3 H+ [cytoplasm]. D-tartrate transport via proton symport (3 H), no gene assigned.
- H2O [cytoplasm] + Taurine [extracellular] + ATP [cytoplasm] => H+ [cytoplasm] + Phosphate [cytoplasm] + ADP [cytoplasm] + Taurine [cytoplasm]. taurine transport via ABC system (EC 3.6.3.36), encoded by SVEN_RS33495 and SVEN_RS03760 and SVEN_RS12920 and SVEN_RS31085 and SVEN_RS33450 and SVEN_RS16065 and SVEN_RS19725 and SVEN_RS33490 and SVEN_RS26465 and SVEN_RS03340 and SVEN_RS33025 and SVEN_RS29340 and SVEN_RS16250 and SVEN_RS26970 and SVEN_RS05660 and SVEN_RS03765 and SVEN_RS00575 and SVEN_RS26365 and SVEN_RS34730 and SVEN_RS17770 and SVEN_RS16355 and SVEN_RS05950 and SCO7546.
- Thiamin [extracellular] + ATP [cytoplasm] + H2O [cytoplasm] => H+ [cytoplasm] + Phosphate [cytoplasm] + Thiamin [cytoplasm] + ADP [cytoplasm]. thiamine transport via ABC system, encoded by SVEN_RS26355 and SVEN_RS26360 and SVEN_RS06685 and SVEN_RS26650 and SVEN_RS12920 and SVEN_RS33450 and SVEN_RS16065 and SVEN_RS30010 and SVEN_RS25495 and SVEN_RS19725 and SVEN_RS33490 and SVEN_RS26465 and SVEN_RS29340 and SVEN_RS16250 and SVEN_RS30500 and SVEN_RS13445 and SVEN_RS07065 and SVEN_RS26970 and SVEN_RS05660 and SVEN_RS30895 and SVEN_RS03765 and SVEN_RS24550 and SVEN_RS11300 and SVEN_RS00575 and SVEN_RS26365 and SVEN_RS05950 and SVEN_RS34420.
- Thymidine [extracellular] + H+ [extracellular] <=> H+ [cytoplasm] + Thymidine [cytoplasm]. thymidine transport in via proton symport, reversible, no gene assigned.
- H+ [extracellular] + Thymine [cytoplasm] <=> H+ [cytoplasm] + Thymine [extracellular]. thymine transport out via proton antiport, reversible, no gene assigned.
- H2O [cytoplasm] + Trehalose [extracellular] + ATP [cytoplasm] => H+ [cytoplasm] + Phosphate [cytoplasm] + ADP [cytoplasm] + Trehalose [cytoplasm]. trehalose transport via ABC system, encoded by (SVEN_RS32790 and SVEN_RS32710 and SVEN_RS03010 and SVEN_RS29310 and SVEN_RS33370 and SVEN_RS00340 and SVEN_RS36460 and SVEN_RS09295 and SVEN_RS13365 and SVEN_RS28865 and SVEN_RS32810 and SVEN_RS24320 and SVEN_RS32815 and SVEN_RS36465 and SVEN_RS33365 and SVEN_RS24315 and SVEN_RS09300 and SVEN_RS29305) or (SVEN_RS03000 and SVEN_RS03005 and SVEN_RS09300 and SVEN_RS29305 and SVEN_RS12035 and SVEN_RS03010 and SVEN_RS29310 and SVEN_RS33370 and SVEN_RS09295 and SVEN_RS13365 and SVEN_RS28865 and SVEN_RS32810 and SVEN_RS24320).
- L-Tryptophan [extracellular] + H+ [extracellular] <=> H+ [cytoplasm] + L-Tryptophan [cytoplasm]. L-tryptophan reversible transport via proton symport, encoded by SVEN_RS11885 or SVEN_RS13160 or SVEN_RS11890 or SVEN_RS11875 or SVEN_RS06240.
- L-Tyrosine [extracellular] + H+ [extracellular] <=> H+ [cytoplasm] + L-Tyrosine [cytoplasm]. L-tyrosine reversible transport via proton symport, encoded by SVEN_RS11885 or SVEN_RS13160 or SVEN_RS11890 or SVEN_RS11875 or SVEN_RS06240.
- Uracil [extracellular] + H+ [extracellular] <=> H+ [cytoplasm] + Uracil [cytoplasm]. uracil transport in via proton symport, reversible, encoded by SVEN_RS05095.
- Urea [extracellular] <=> Urea [cytoplasm]. Urea transport via facilitate diffusion, encoded by SVEN_RS06120.
- Uridine [extracellular] + H+ [extracellular] <=> Uridine [cytoplasm] + H+ [cytoplasm]. uridine transport in via proton symport, reversible, no gene assigned.
- L-Valine [extracellular] + ATP [cytoplasm] + H2O [cytoplasm] => H+ [cytoplasm] + Phosphate [cytoplasm] + ADP [cytoplasm] + L-Valine [cytoplasm]. L-valine transport via ABC system, encoded by (SVEN_RS31215 and SVEN_RS31210 and SVEN_RS31205 and SVEN_RS31200 and SVEN_RS08045 and SVEN_RS02810 and SVEN_RS22610 and SVEN_RS31195 and SVEN_RS02815 and SVEN_RS08050) or (SVEN_RS08030 and SVEN_RS08035 and SVEN_RS08040 and SVEN_RS33310 and SVEN_RS35080 and SVEN_RS31200 and SVEN_RS08045 and SVEN_RS06770 and SVEN_RS30500 and SVEN_RS28880 and SVEN_RS26970 and SVEN_RS02810 and SVEN_RS08050 and SVEN_RS24550 and SVEN_RS33275 and SVEN_RS34420 and SVEN_RS31200 and SVEN_RS08045 and SVEN_RS06775 and SVEN_RS31195 and SVEN_RS02815 and SVEN_RS08050) or (SVEN_RS35080 and SVEN_RS12920 and SVEN_RS31200 and SVEN_RS08045 and SVEN_RS26970 and SVEN_RS02810 and SVEN_RS06685 and SVEN_RS06775 and SVEN_RS31195 and SVEN_RS02810 and SVEN_RS02815 and SVEN_RS08050 and SCO7183 and SCO7184 and SCO7185).
- Vanillate [extracellular] + H+ [extracellular] <=> H+ [cytoplasm] + Vanillate [cytoplasm]. Vanillate/proton symport transport, no gene assigned.
- Xanthine [extracellular] + H+ [extracellular] => H+ [cytoplasm] + Xanthine [cytoplasm]. xanthine transport in via proton symport, encoded by SVEN_RS30230 or SVEN_RS30240.
- Xanthosine [extracellular] + H+ [extracellular] <=> Xanthosine [cytoplasm] + H+ [cytoplasm]. Xanthosine transport via proton symport, no gene assigned.
- D-Xylose [extracellular] + ATP [cytoplasm] + H2O [cytoplasm] => D-Xylose [cytoplasm] + Phosphate [cytoplasm] + H+ [cytoplasm] + ADP [cytoplasm]. D-xylose transport via ABC system, encoded by SVEN_RS33315 and SVEN_RS28875 and SVEN_RS35085 and SVEN_RS33310 and SVEN_RS35080 and SVEN_RS31550 and SVEN_RS08045 and SVEN_RS30500 and SVEN_RS28880 and SVEN_RS26970 and SVEN_RS33275 and SVEN_RS30380 and SVEN_RS22610 and SVEN_RS34420 and SVEN_RS35075 and SVEN_RS28885 and SVEN_RS33305.
- Xylitol [extracellular] + ATP [cytoplasm] + H2O [cytoplasm] => Phosphate [cytoplasm] + H+ [cytoplasm] + ADP [cytoplasm] + Xylitol [cytoplasm]. xylitol transport via ABC system, encoded by SCO1898 and SVEN_RS33365 and SVEN_RS24320 and SVEN_RS12920 and SVEN_RS33450 and SVEN_RS16065 and SVEN_RS30010 and SVEN_RS35325 and SVEN_RS19725 and SVEN_RS33490 and SVEN_RS26465 and SVEN_RS14295 and SVEN_RS33025 and SVEN_RS29340 and SVEN_RS13445 and SVEN_RS03765 and SVEN_RS24550 and SVEN_RS23675 and SVEN_RS25565 and SVEN_RS00575 and SVEN_RS26365 and SVEN_RS34730 and SVEN_RS23645 and SVEN_RS05950.
- L-Arginine [extracellular] + H2O [cytoplasm] + ATP [cytoplasm] => H+ [cytoplasm] + Phosphate [cytoplasm] + L-Arginine [cytoplasm] + ADP [cytoplasm]. L-arginine transport via ABC system (EC 3.6.3.21), encoded by SCO2828 and SCO2829 and SCO2830 and SVEN_RS06685 and SVEN_RS14485 and SVEN_RS12920 and SVEN_RS31085 and SVEN_RS16065 and SVEN_RS35440 and SVEN_RS35325 and SVEN_RS30300 and SVEN_RS23940 and SVEN_RS25495 and SVEN_RS33490 and SVEN_RS26465 and SVEN_RS25560 and SVEN_RS36505 and SVEN_RS14295 and SVEN_RS35155 and SVEN_RS33025 and SVEN_RS16250 and SVEN_RS30500 and SVEN_RS13445 and SVEN_RS26970 and SVEN_RS05660 and SVEN_RS30895 and SVEN_RS27515 and SVEN_RS24550 and SVEN_RS23675 and SVEN_RS25565 and SVEN_RS35160 and SVEN_RS03920 and SVEN_RS00575 and SVEN_RS26365 and SVEN_RS34730 and SVEN_RS16355 and SVEN_RS23645 and SVEN_RS23640 and SVEN_RS05950 and SVEN_RS23350 and SVEN_RS23670 and SVEN_RS34420.
- Agmatine [cytoplasm] + L-Arginine [extracellular] <=> L-Arginine [cytoplasm] + Agmatine [extracellular]. Arginine/agmatine antiport, encoded by SVEN_RS31440.
- L-Arginine [cytoplasm] + H+ [extracellular] => L-Arginine [extracellular] + H+ [cytoplasm]. L-arginine transport out via proton antiport, encoded by SCO7308.
- Citrate [cytoplasm] + H+ [extracellular] => H+ [cytoplasm] + Citrate [extracellular]. citrate transport out via proton antiport, no gene assigned.
- Succinate [cytoplasm] + Citrate [extracellular] => Succinate [extracellular] + Citrate [cytoplasm]. Citrate transport via succinate antiport, encoded by SCO2144.
- Succinate [extracellular] + 2 H+ [extracellular] => 2 H+ [cytoplasm] + Succinate [cytoplasm]. succinate transport via proton symport (2 H), encoded by SVEN_RS15405 or SVEN_RS25235.
- H2O [cytoplasm] + L-Cysteine [extracellular] + ATP [cytoplasm] => H+ [cytoplasm] + Phosphate [cytoplasm] + L-Cysteine [cytoplasm] + ADP [cytoplasm]. L-cysteine uptake via ABC system (EC 3.6.3.21), encoded by SVEN_RS34190 or SVEN_RS02455 or SVEN_RS25355 or SVEN_RS02460 or SVEN_RS25360 or SVEN_RS11145 or SVEN_RS03790 or SVEN_RS18355 or SVEN_RS11085 or SVEN_RS11080 or SVEN_RS12560 or SVEN_RS32030 or SVEN_RS34965 or SVEN_RS11140.
- L-Cysteine [cytoplasm] + H2O [cytoplasm] + ATP [cytoplasm] => H+ [cytoplasm] + Phosphate [cytoplasm] + L-Cysteine [extracellular] + ADP [cytoplasm]. L-cysteine export via ABC system, encoded by SVEN_RS34190 or SVEN_RS02455 or SVEN_RS25355 or SVEN_RS02460 or SVEN_RS25360 or SVEN_RS11145 or SVEN_RS03790 or SVEN_RS18355 or SVEN_RS11085 or SVEN_RS11080 or SVEN_RS12560 or SVEN_RS32030 or SVEN_RS34965 or SVEN_RS11140.
- L-Cysteine [cytoplasm] => L-Cysteine [extracellular]. L-cysteine export via facilitated transport, encoded by SVEN_RS12530.
- L-Lysine [extracellular] + H2O [cytoplasm] + ATP [cytoplasm] => H+ [cytoplasm] + Phosphate [cytoplasm] + L-Lysine [cytoplasm] + ADP [cytoplasm]. L-lysine transport via ABC system (EC 3.6.3.21), encoded by SCO2828 and SCO2829 and SCO2830 and SVEN_RS06685 and SVEN_RS14485 and SVEN_RS12920 and SVEN_RS31085 and SVEN_RS16065 and SVEN_RS35440 and SVEN_RS35325 and SVEN_RS30300 and SVEN_RS23940 and SVEN_RS25495 and SVEN_RS33490 and SVEN_RS26465 and SVEN_RS25560 and SVEN_RS36505 and SVEN_RS14295 and SVEN_RS35155 and SVEN_RS33025 and SVEN_RS16250 and SVEN_RS30500 and SVEN_RS13445 and SVEN_RS26970 and SVEN_RS05660 and SVEN_RS30895 and SVEN_RS27515 and SVEN_RS24550 and SVEN_RS23675 and SVEN_RS25565 and SVEN_RS35160 and SVEN_RS03920 and SVEN_RS00575 and SVEN_RS26365 and SVEN_RS34730 and SVEN_RS16355 and SVEN_RS23645 and SVEN_RS23640 and SVEN_RS05950 and SVEN_RS23350 and SVEN_RS23670 and SVEN_RS34420.
- H+ [extracellular] + L-Lysine [cytoplasm] => H+ [cytoplasm] + L-Lysine [extracellular]. L-lysine transport out via proton antiport, encoded by SCO7308.
- L-Lysine [extracellular] + H+ [extracellular] => H+ [cytoplasm] + L-Lysine [cytoplasm]. L-lysine transport in via proton symport, encoded by SVEN_RS11885 or SVEN_RS13160 or SVEN_RS11890 or SVEN_RS11875 or SVEN_RS06240.
- 2 H+ [extracellular] + L-Malate [extracellular] => 2 H+ [cytoplasm] + L-Malate [cytoplasm]. Malate transport via proton symport (2 H), encoded by SVEN_RS15405 or SVEN_RS25235.
- L-Malate [cytoplasm] + H+ [extracellular] => L-Malate [extracellular] + H+ [cytoplasm]. L-malate transport out via proton antiport, no gene assigned.
- Spermidine [extracellular] + ATP [cytoplasm] + H2O [cytoplasm] => H+ [cytoplasm] + Phosphate [cytoplasm] + ADP [cytoplasm] + Spermidine [cytoplasm]. spermidine transport via ABC system (EC 3.6.3.31), encoded by SVEN_RS26460 and SVEN_RS26400 and SVEN_RS26460 and SVEN_RS26400 and SVEN_RS06685 and SVEN_RS26650 and SVEN_RS12920 and SVEN_RS31085 and SVEN_RS33450 and SVEN_RS16065 and SVEN_RS35440 and SVEN_RS30010 and SVEN_RS35325 and SVEN_RS23940 and SVEN_RS25495 and SVEN_RS19725 and SVEN_RS33490 and SVEN_RS26465 and SVEN_RS12110 and SVEN_RS36505 and SVEN_RS14295 and SVEN_RS33025 and SVEN_RS29340 and SVEN_RS16250 and SVEN_RS30500 and SVEN_RS13445 and SVEN_RS26970 and SVEN_RS05660 and SVEN_RS30895 and SVEN_RS03765 and SVEN_RS24550 and SVEN_RS23675 and SVEN_RS25565 and SVEN_RS00575 and SVEN_RS26365 and SVEN_RS34730 and SVEN_RS16355 and SVEN_RS23645 and SVEN_RS05950 and SVEN_RS34420 and SVEN_RS26470 and SVEN_RS26475.
- Spermidine [cytoplasm] + H+ [extracellular] => H+ [cytoplasm] + Spermidine [extracellular]. spermidine transport out via proton antiport, encoded by SVEN_RS07595.
- H2O [cytoplasm] + L-Threonine [extracellular] + ATP [cytoplasm] => H+ [cytoplasm] + Phosphate [cytoplasm] + L-Threonine [cytoplasm] + ADP [cytoplasm]. L-threonine transport via ABC system, encoded by (SVEN_RS31215 and SVEN_RS31210 and SVEN_RS31205 and SVEN_RS31200 and SVEN_RS08045 and SVEN_RS02810 and SVEN_RS22610 and SVEN_RS31195 and SVEN_RS02815 and SVEN_RS08050) or (SVEN_RS08030 and SVEN_RS08035 and SVEN_RS08040 and SVEN_RS33310 and SVEN_RS35080 and SVEN_RS31200 and SVEN_RS08045 and SVEN_RS06770 and SVEN_RS30500 and SVEN_RS28880 and SVEN_RS26970 and SVEN_RS02810 and SVEN_RS08050 and SVEN_RS24550 and SVEN_RS33275 and SVEN_RS34420 and SVEN_RS31200 and SVEN_RS08045 and SVEN_RS06775 and SVEN_RS31195 and SVEN_RS02815 and SVEN_RS08050) or (SVEN_RS35080 and SVEN_RS12920 and SVEN_RS31200 and SVEN_RS08045 and SVEN_RS26970 and SVEN_RS02810 and SVEN_RS06685 and SVEN_RS06775 and SVEN_RS31195 and SVEN_RS02810 and SVEN_RS02815 and SVEN_RS08050 and SCO7183 and SCO7184 and SCO7185).
- L-Threonine [cytoplasm] + H+ [extracellular] => L-Threonine [extracellular] + H+ [cytoplasm]. L-threonine efflux transport via proton antiport, encoded by SVEN_RS20670 or SVEN_RS00715.